One subsystem of Diaphorobacter-nitroreducens (paromita98/RECONSTRUCTION-OF-GENOME-SCALE-METABOLIC-MODEL), a genome-scale metabolic model of Diaphorobacter nitroreducens: 13 reactions and 8 genes.

reaction | equation | compartment | EC | gene rule | PMID
quinone reductase | H+ + NADH + Menaquinone 7 → NAD + mql7 | cytosol | 7.1.1.2, 1.6.5.3 | NZ_CP016278_1_1118562_1119161 or NZ_CP016278_1_3183766_3183170 or NZ_CP016278_1_411524_413077 | -
NADH:ubiquinone oxidoreductase | H+ + NADH + Q → NAD + QH2 | cytosol | 7.1.1.2, 1.6.5.3 | (NZ_CP016278_1_2272891_2271641 and NZ_CP016278_1_2277726_2276713 and (NZ_CP016278_1_2281157_2279952 or NZ_CP016278_1_4005098_4006657) and NZ_CP016278_1_2283225_2281762) or NZ_CP016278_1_411524_413077 | -
NADH dehydrogenase (ubiquinone-8 & 3 protons) (periplasm) | 5 H+ [cytosol] + NADH [cytosol] + Ubiquinone-8 [cytosol] ⇌ NAD [cytosol] + 4 H+ [extracellular space] + Ubiquinol-8 [cytosol] | several | 7.1.1.2, 1.6.5.3 | NZ_CP016278_1_411524_413077 | -
dihydronicotinamide adenine dinucleotide-coenzyme Q reductase | H+ + NADH + Ubiquinone-8 → NAD + Ubiquinol-8 | cytosol | 7.1.1.2, 1.6.5.3 | NZ_CP016278_1_411524_413077 | -
Complex I dehydrogenase | H+ + NADH + Ubiquinone-6 → NAD + Ubiquinol-6 | cytosol | 7.1.1.2, 1.6.5.3 | NZ_CP016278_1_411524_413077 | -
NADH dehydrogenase (menaquinone-7 & 4 protons) | 5 H+ [cytosol] + NADH [cytosol] + Menaquinone 7 [cytosol] → NAD [cytosol] + 4 H+ [extracellular space] + mql7 [cytosol] | several | 7.1.1.2, 1.6.5.3 | NZ_CP016278_1_411524_413077 | -
NADH dehydrogenase (methylmenaquinone-7 & 4 protons) | 5 H+ [cytosol] + NADH [cytosol] + methylmenaquinone 7 [cytosol] ⇌ NAD [cytosol] + 4 H+ [extracellular space] + methymenaquinol 7 [cytosol] | several | 7.1.1.2, 1.6.5.3 | NZ_CP016278_1_411524_413077 | -
NADH dehydrogenase (menaquinone-8 & 0 protons) | H+ + NADH + Menaquinone 8 → NAD + Menaquinol 8 | cytosol | 7.1.1.2, 1.6.5.3 | NZ_CP016278_1_411524_413077 | -
NADH dehydrogenase (menaquinone-8 & 3 protons) (periplasm) | NAD [cytosol] + 3 H+ [extracellular space] + Menaquinol 8 [cytosol] → 4 H+ [cytosol] + NADH [cytosol] + Menaquinone 8 [cytosol] | several | 7.1.1.2, 1.6.5.3 | NZ_CP016278_1_411524_413077 | -
NADH dehydrogenase (menaquinone-8 & 2 protons) | 3 H+ [cytosol] + NADH [cytosol] + Menaquinone 8 [cytosol] → NAD [cytosol] + 2 H+ [extracellular space] + Menaquinol 8 [cytosol] | several | 7.1.1.2, 1.6.5.3 | NZ_CP016278_1_411524_413077 | -
NADH dehydrogenase (demethylmenaquinone-8 & 3 protons) (periplasm) | NAD [cytosol] + 3 H+ [extracellular space] + 2-Demethylmenaquinol 8 [cytosol] → 4 H+ [cytosol] + NADH [cytosol] + 2-Demethylmenaquinone 8 [cytosol] | several | 7.1.1.2, 1.6.5.3 | NZ_CP016278_1_411524_413077 | -
quinone reductase | H+ + NADH + 2-Demethylmenaquinone 8 → NAD + 2-Demethylmenaquinol 8 | cytosol | 7.1.1.2, 1.6.5.3 | NZ_CP016278_1_1118562_1119161 or NZ_CP016278_1_3183766_3183170 or NZ_CP016278_1_411524_413077 | -
NADH dehydrogenase (demethylmenaquinone-8 & 2.8 protons) | 3.8 H+ [cytosol] + NADH [cytosol] + 2-Demethylmenaquinone 8 [cytosol] → NAD [cytosol] + 2.8 H+ [extracellular space] + 2-Demethylmenaquinol 8 [cytosol] | several | 7.1.1.2, 1.6.5.3 | NZ_CP016278_1_411524_413077 | -

Subsystem: NADH to cytochrome bo oxidase electron transfer I